One subsystem of 1311573.5 (emmamglass/PATHGENN), a genome-scale metabolic model of Helicobacter pylori UM032: 7 reactions and 9 genes.
The model file names no subsystems; reactions are grouped by the subsystem or pathway that their identifiers have in BiGG, VMH, KEGG or MetaCyc, so a group may be only a fragment of its pathway.
Gene identifiers with a prefix, such as hpyr:K747_09610, appear to be sequence matches in KEGG and can belong to other species.

1. Complex_II, EC 1.3.5.1
   Succinate + Q <-> Fumarate + QH2  (cytosol)
   Genes: hpyr:K747_09610 or hhr:HPSH417_00965 or hhe:HH_1813 or hpyr:K747_09605 or sua:Saut_1257

2. Fumarate Hydratase, EC 4.2.1.2
   L-Malate <-> H2O + Fumarate  (cytosol)
   Genes: hpyr:K747_04395

3. Citrate Synthase, EC 2.3.3.1, 2.3.3.16, 2.3.3.3
   Oxaloacetate + H2O + Acetyl-CoA -> Citrate + CoA + H+  (cytosol)
   Genes: hpyr:K747_04200

4. Aconitate Hydratase, EC 4.2.1.3, 4.2.1.4
   Citrate <-> H2O + cis-Aconitate  (cytosol)
   Genes: hpyr:K747_08120

5. Aconitate Hydratase, Cytoplasmic, Putative / Citrate Hydro-Lyase/Aconitase, Putative, EC 4.2.1.3
   cis-Aconitate + H2O <-> Isocitrate  (cytosol)
   Genes: hpyr:K747_08120

6. Isocitrate:Nadp+ Oxidoreductase, EC 1.1.1.42
   NADP + Isocitrate <-> NADPH + H+ + Oxalosuccinate  (cytosol)
   Genes: hpyr:K747_12750

7. IDH (ambiguous), EC 1.1.1.42, 4.1.1.-
   Oxalosuccinate + H+ -> CO2 + 2-Oxoglutarate  (cytosol)
   Genes: hpyr:K747_12750

Subsystem: Citrate cycle (TCA cycle)